One subsystem of 76859.52 (emmamglass/PATHGENN), a genome-scale metabolic model of Fusobacterium animalis: 21 reactions and 17 genes.
The model file names no subsystems; reactions are grouped by the subsystem or pathway that their identifiers have in BiGG, VMH, KEGG or MetaCyc, so a group may be only a fragment of its pathway.
Identifiers like oar:OA238_c34120 are KEGG genes, often of other species, which seem to stand in for this genome's matching genes.

1. Creatine amidinohydrolase, EC 3.5.3.3
   Creatine + H2O → Urea + Sarcosine  (cytosol)
   Genes: oar:OA238_c34120

2. SARCOX-RXN, EC 1.5.3.1
   H2O + O2 + Sarcosine → Formaldehyde + H2O2 + Glycine  (cytosol)
   Genes: ctc:CTC_02435

3. Glycine Transaminase, EC 2.6.1.4, 2.6.1.44
   L-Glutamate + Glyoxalate ⇌ 2-Oxoglutarate + Glycine  (cytosol)
   Genes: cex:CSE_12940

4. Serine--Glyoxylate Aminotransferase, EC 2.6.1.45
   Glyoxalate + L-Serine ⇌ Glycine + Hydroxypyruvate  (cytosol)
   Genes: cex:CSE_12940

5. Rxn0-5234.M.Chlamyexp.L-Allo-Threonine, EC 4.1.2.48, 4.1.2.49, 4.1.2.5
   L-Allothreonine ⇌ Glycine + Acetaldehyde  (cytosol)
   Genes: fne:FSDG_00928

6. Threonine Aldolase, EC 4.1.2.5
   L-Threonine ⇌ Glycine + Acetaldehyde  (cytosol)
   Genes: fne:FSDG_00928

7. D-Glycerate Dehydrogenase, EC 1.1.1.26, 1.1.1.29, 1.1.1.81
   NAD + Glycerate ⇌ Hydroxypyruvate + NADH + H+  (cytosol)
   Genes: fnc:HMPREF0946_00432

8. Serine--Pyruvate Aminotransferase, EC 2.6.1.51
   Pyruvate + L-Serine ⇌ L-Alanine + Hydroxypyruvate  (cytosol)
   Genes: cex:CSE_12940

9. L-serine dehydratase, EC 4.3.1.19
   L-Threonine → 2-Oxobutyrate + NH3  (cytosol)
   Genes: fus:HMPREF0409_00091

10. Aspartate-Semialdehyde Dehydrogenase, EC 1.2.1.11
   4-Phospho-L-aspartate + NADPH + H+ ⇌ L-Aspartate4-semialdehyde + NADP + Phosphate  (cytosol)
   Genes: kci:CKCE_0405

11. Homoserine Dehydrogenase, EC 1.1.1.3
   NAD + L-Homoserine ⇌ NADH + H+ + L-Aspartate4-semialdehyde  (cytosol)
   Genes: fus:HMPREF0409_00845

12. Homoserine Dehydrogenase, EC 1.1.1.3
   NADP + L-Homoserine ⇌ NADPH + H+ + L-Aspartate4-semialdehyde  (cytosol)
   Genes: fus:HMPREF0409_00845

13. ATP:L-homoserine O-phosphotransferase, EC 2.7.1.39
   L-Homoserine + ATP → O-Phospho-L-homoserine + ADP + H+  (cytosol)
   Genes: fne:FSDG_00541

14. D-Serine Ammonia-Lyase, EC 4.3.1.18
   D-Serine → NH3 + Pyruvate  (cytosol)
   Genes: fnt:HMPREF0405_01163 or vfu:vfu_A02214

15. N2-acetyl-L-2,4-diaminobutanoate amidohydrolase, EC 3.5.1.-, 3.5.1.125
   (2S)-2-acetamido-4-aminobutanoate + H2O ⇌ L-2,4-Diaminobutyrate + Acetate  (cytosol)
   Genes: echi:FKX85_16955

16. Phosphoglycerate Dehydrogenase, EC 1.1.1.95
   NAD + 3-Phosphoglycerate ⇌ 3-Phosphonooxypyruvate + NADH + H+  (cytosol)
   Genes: fnc:HMPREF0946_01350

17. L-O-Phosphoserine phosphohydrolase, EC 3.1.3.3
   phosphoserine + H2O → Phosphate + L-Serine  (cytosol)
   Genes: btw:BF38_3256

18. L-Serine Ammonia-Lyase, EC 4.2.1.13, 4.3.1.17, 4.3.1.19
   L-Serine → NH3 + Pyruvate  (cytosol)
   Genes: fus:HMPREF0409_00091 or fus:HMPREF0409_00409

19. Cdp-Diacylglycerol:L-Serine 3-Phosphatidyltransferase, EC 2.7.8.8
   CDP-diacylglycerol + L-Serine ⇌ CMP + H+ + ps_BS  (cytosol)
   Genes: fus:HMPREF0409_00717

20. Tryptophan Synthase, EC 4.2.1.20
   L-Serine + Indoleglycerol phosphate ⇌ H2O + L-Tryptophan + Glyceraldehyde3-phosphate  (cytosol)
   Genes: fne:FSDG_01183

21. Trimethylaminoacetate:L-homosysteine S-methyltransferase, EC 2.1.1.5
   BET + Homocysteine → L-Methionine + Dimethylglycine  (cytosol)

Subsystem: Glycine, serine and threonine metabolism